C4 photosynthetic carbon assimilation cycle, NAD-ME type in Lachnobacterium bovis NK4B19
Subsystem of Lachnobacterium_bovis_NK4B19_[LacbovNK4B19_FD]-draft (thh32/MiMiC2), a genome-scale metabolic model of Lachnobacterium bovis NK4B19. It holds 8 reactions and 2 genes.

1. L-Aspartate:2-oxoglutarate aminotransferase (rxn00260_c0), EC 2.6.1.1
   2-Oxoglutarate + L-Aspartate <=> L-Glutamate + Oxaloacetate  (cytosol)
   Genes: scaffold00013_30490_31647

2. L-Phenylalanine:2-oxoglutarate aminotransferase (rxn00493_c0), EC 2.6.1.1, 2.6.1.57, 2.6.1.27
   2-Oxoglutarate + L-Phenylalanine <=> L-Glutamate + Phenylpyruvate  (cytosol)
   Genes: scaffold00013_30490_31647

3. L-Tyrosine:2-oxoglutarate aminotransferase (rxn00527_c0), EC 2.6.1.1
   2-Oxoglutarate + L-Tyrosine <=> L-Glutamate + p-hydroxyphenylpyruvate  (cytosol)
   Genes: scaffold00013_30490_31647

4. L-Cysteine:2-oxoglutarate aminotransferase (rxn00647_c0), EC 2.6.1.1
   2-Oxoglutarate + L-Cysteine <=> L-Glutamate + Mercaptopyruvate  (cytosol)
   Genes: scaffold00013_30490_31647

5. L-Cysteate:2-oxoglutarate aminotransferase (rxn01757_c0), EC 2.6.1.1
   2-Oxoglutarate + L-Cysteate <=> L-Glutamate + 3-Sulfopyruvate  (cytosol)
   Genes: scaffold00013_30490_31647

6. 3-Sulfino-L-alanine:2-oxoglutarate aminotransferase (rxn01906_c0), EC 2.6.1.1
   2-Oxoglutarate + 3-Sulfinoalanine <=> L-Glutamate + 3-Sulfinopyruvate  (cytosol)
   Genes: scaffold00013_30490_31647

7. L-erythro-4-Hydroxyglutamate:2-oxoglutarate aminotransferase (rxn15507_c0), EC 2.6.1.1
   2-Oxoglutarate + (2S,4R)-2-amino-4-hydroxypentanedioate <=> L-Glutamate + (2R)-2-hydroxy-4-oxopentanedioate  (cytosol)
   Genes: scaffold00013_30490_31647

8. oxaloacetate carboxy-lyase (pyruvate-forming) (rxn00162_c0), EC 4.1.1.112, 4.1.1.3, 7.2.4.2
   H+ + Oxaloacetate => CO2 + Pyruvate  (cytosol)
   Genes: scaffold00003_64660_66042

Genes: scaffold00003_64660_66042, scaffold00013_30490_31647